Pathway: Sulfur metabolism - Desulfitobacterium hafniense Y51
KEGG pathway dsy00920
Organism: Desulfitobacterium hafniense Y51 (Prokaryotes > Bacteria > Clostridia > Desulfitobacterium)
Genes are placed on KEGG's reference pathway by orthology. The organism may not use every step.
Class: Metabolism > Energy metabolism

Cysteine biosynthesis, serine => cysteine (module M00021, complete in this genome):
1) L-Serine => O-Acetyl-L-serine. L-Serine + Acetyl-CoA <=> O-Acetyl-L-serine + CoA (R00586, EC 2.3.1.30). Catalysed by serine O-acetyltransferase: DSY0446.
2) O-Acetyl-L-serine + Hydrogen sulfide => L-Cysteine. O-Acetyl-L-serine + Hydrogen sulfide <=> L-Cysteine + Acetate (R00897, EC 2.5.1.47). Catalysed by cysteine synthase: DSY1356, DSY4189.

Assimilatory sulfate reduction, sulfate => H2S (module M00176, partly present):
1) Sulfate <=> Adenylyl sulfate. ATP + Sulfate <=> Diphosphate + Adenylyl sulfate (R00529, EC 2.7.7.4). Catalysed by bifunctional enzyme CysN/CysC: cysN (DSY2951); sulfate adenylyltransferase subunit 2: cysD (DSY2952).
2) Adenylyl sulfate => 3'-Phosphoadenylyl sulfate. ATP + Adenylyl sulfate <=> ADP + 3'-Phosphoadenylyl sulfate (R00509, EC 2.7.1.25). Catalysed by bifunctional enzyme CysN/CysC: cysN.
3) 3'-Phosphoadenylyl sulfate => Sulfite. Thioredoxin + 3'-Phosphoadenylyl sulfate <=> Thioredoxin disulfide + Sulfite + Adenosine 3',5'-bisphosphate (R02021, EC 1.8.4.8). Catalysed by phosphoadenosine phosphosulfate reductase: cysH (DSY2953).
4) Sulfite <=> Hydrogen sulfide. Hydrogen sulfide + 3 NADP+ + 3 H2O <=> Sulfite + 3 NADPH + 3 H+ (R00858, EC 1.8.1.2). Catalysed by anaerobic sulfite reductase subunit C: DSY2948.

Dissimilatory sulfate reduction, sulfate => H2S (module M00596, partly present):
1) Sulfate <=> Adenylyl sulfate. Reaction R00529 (cysN, cysD), as in step 1 of module M00176.
2) Adenylyl sulfate <=> Sulfite. Reaction R08553. No gene is listed for this step.
3) Sulfite <=> Protein-trisulfide. Protein-trisulfide + NAD+ + 3 H2O <=> Protein dithiol + Sulfite + NADH + H+ (R00861, EC 1.8.1.22). Catalysed by dissimilatory sulfite reductase alpha subunit: dsrA (DSY0309); dissimilatory sulfite reductase beta subunit: dsrB (DSY0310).
4) Protein-trisulfide <=> Hydrogen sulfide. Hydrogen sulfide + Protein dithiol + 2 p-Benzoquinone <=> Protein-trisulfide + 2 Hydroquinone (R13227, EC 1.8.5.10). Catalysed by [DsrC]-trisulfide reductase subunit M: hmeC (DSY0312), DSY4518; [DsrC]-trisulfide reductase subunit K: hmeD (DSY0313), DSY4517; [DsrC]-trisulfide reductase subunit J: hmeE (DSY0314); [DsrC]-trisulfide reductase subunit O: hmeA (DSY0315); [DsrC]-trisulfide reductase subunit P: hmeB (DSY0316).

Further reactions:
Thiosulfate => Tetrathionate. 2 Thiosulfate + Decylubiquinone <=> Tetrathionate + Decylubiquinol (R07177, EC 1.8.5.2). Catalysed by thiosulfate dehydrogenase (quinone) large subunit: DSY4002.
3'-Phosphoadenylyl sulfate => Adenylyl sulfate. 3'-Phosphoadenylyl sulfate + H2O <=> Adenylyl sulfate + Orthophosphate (R00508, EC 3.1.3.7). Catalysed by bifunctional oligoribonuclease and PAP phosphatase NrnA: DSY2515.
Sulfite <=> Hydrogen sulfide. Sulfite + 3 NADH + 3 H+ <=> Hydrogen sulfide + 3 NAD+ + 3 H2O (R10146). Catalysed by anaerobic sulfite reductase subunit C: DSY2948.
O-Succinyl-L-homoserine + Hydrogen sulfide => Succinate + L-Homocysteine. O-Succinyl-L-homoserine + Hydrogen sulfide <=> L-Homocysteine + Succinate (R01288, EC 2.5.1.48). Catalysed by cystathionine gamma-synthase: DSY3983.
Hydrogen sulfide => Polysulfide. n Hydrogen sulfide + n Quinone <=> Polysulfide + n Hydroquinone (R10152, EC 1.8.5.4). Catalysed by sulfide:quinone oxidoreductase: DSY4468.
Dimethyl sulfoxide => Dimethyl sulfide. Dimethyl sulfide + Menaquinone + H2O <=> Dimethyl sulfoxide + Menaquinol (R09501, EC 1.8.5.3). Catalysed by dimethyl sulfoxide reductase iron-sulfur subunit: DSY0528, DSY3057, DSY3061, DSY3723; dimethyl sulfoxide reductase membrane subunit: DSY0529, DSY3056, DSY3722; anaerobic dimethyl sulfoxide reductase subunit A: DSY0527, DSY3058, DSY3062, DSY3724.
Thiosulfate <=> Hydrogen sulfide + Sulfite. Thiosulfate + Menaquinol <=> Sulfite + Hydrogen sulfide + Menaquinone (R10149, EC 1.8.5.5). Catalysed by thiosulfate reductase / polysulfide reductase chain A: DSY3896.
Tetrathionate => Thiosulfate. Tetrathionate + 2 e- <=> 2 Thiosulfate (R10150). Catalysed by tetrathionate reductase subunit A: DSY0547; tetrathionate reductase subunit B: DSY0549, DSY0585.
Acrylic acid <=> Propanoate (R13556, EC 1.3.-.-). Catalysed by acrylate reductase flavoprotein subunit: DSY2606.
L-Homoserine => O-Succinyl-L-homoserine. Succinyl-CoA + L-Homoserine <=> CoA + O-Succinyl-L-homoserine (R01777, EC 2.3.1.46). Catalysed by homoserine O-succinyltransferase/O-acetyltransferase: DSY4686.
Trithionate + HO- + NAD+ + 2 H2O <=> 3 HSO3- + NADH + H+ (R00295, EC 1.8.1.22). Catalysed by dissimilatory sulfite reductase alpha subunit: dsrA; dissimilatory sulfite reductase beta subunit: dsrB.

Other genes on the map:
DSY2958: hypothetical protein [K23163]
DSY2957: hypothetical protein [K02046]
DSY2956: hypothetical protein [K02047]
DSY2955: hypothetical protein [K02045; EC 7.3.2.3]
DSY2481: hypothetical protein [K15553]
DSY3498: hypothetical protein [K15553]
DSY4008: hypothetical protein [K15553]
DSY2483: hypothetical protein [K15554]
DSY4007: hypothetical protein [K15554]
DSY2482: hypothetical protein [K15555; EC 7.6.2.14]
DSY3499: hypothetical protein [K15555; EC 7.6.2.14]
DSY4006: hypothetical protein [K15555; EC 7.6.2.14]
DSY1617: hypothetical protein
DSY3534: putative oxidoreductase iron-sulfur subunit

Modules complete in this genome:
Cysteine biosynthesis, serine => cysteine (M00021)
